Cardiolipin Biosynthesis CL(14:1(9Z)/16:0/16:1(9Z)/20:0) (SMP0010171, PW011029)

Organism: Saccharomyces cerevisiae
Category: Metabolic

Summary:
The biosynthesis of cardiolipin (CL) begins in the endoplasmic reticulum. Glycerone phosphate interacts with an NADPH resulting in the release of NADP and glycerol 3-phosphate. Glycerol 3-phosphate reacts with glycerol-3-phosphate O-acyltransferase resulting in the release of 1-acyl-sn-glycerol 3-phosphate (lysophosphatidic acid or LysoPA). The resulting compound reacts with an acyl-CoA via lysophosphatidate acyltransferase, resulting in the release of a phosphatidic acid (PA or 1,2-diacyl-sn-glycerol 3-phosphate). Phosphatidic acid is transported to the mitochondrial outer membrane. Once in, it gets transported into the mitochondrial inner membrane. The phosphatidic acid reacts with cytidine triphosphate through a phosphatidate cytidyltransferase resulting in the release of a CDP-diacylglycerol (CDP-DG). The resulting compound reacts with a glycerol 3-phosphate through a CDP-diacylglycerol-glycerol-3-phosphate 3-phosphatidyltransferase resulting in the release of cytidine monophosphate and phosphatidylglycerophosphate (PGP). PGP reacts with phosphatidylglycerophosphatase GEP4 resulting in the release of phosphatidylglycerol (PG). PG reacts with a CDP-DG through a cardiolipin synthase resulting in the release of CL and cytidine monophosphate. Cardiolipin remodelling begins with the removal of an acyl chain to form 1-monolysocardiolipin (1-MLCL) via the lipase Cld1p. This is followed by the enzyme Taz1p transferring an acyl chain from a phospholipid (e.g. phosphatidylcholine) to reform cardiolipin.

Steps:
1. Hydrogen Ion + Glycerone phosphate + NADPH => NADP + Glycerol 3-phosphate
2. (2E)-Hexadecenoyl-CoA + Glycerol 3-phosphate => Coenzyme A + 1-palmitoylglycerol 3-phosphate; catalyst: Glycerol-3-phosphate O-acyltransferase (GPT2, SCT1)
3. Palmityl-CoA + 1-palmitoylglycerol 3-phosphate => Coenzyme A + PA(14:1(9Z)/16:0); catalyst: oleoyl-CoA: lysophosphatidate acyltransferase (LOA1, ALE1, TGL4, SLC1, TGL5)
4. Transport: PA(14:1(9Z)/16:0) [Mitochondrial Outer Membrane] => PA(14:1(9Z)/16:0) [Inner Membrane]; transporter: Ups1/Mdm35p heterodimer (UPS1, MDM35)
5. Transport: PA(14:1(9Z)/16:0) [Endoplasmic Reticulum] => PA(14:1(9Z)/16:0) [Mitochondrial Outer Membrane]; transporter: ERMES COMPLEX (MMM1, MDM12, MDM10, MDM34)
6. Cytidine triphosphate + Hydrogen Ion + PA(14:1(9Z)/16:0) => Pyrophosphate + CDP-DG(14:1(9Z)/16:0); catalyst: Phosphatidate cytidylyltransferase (CDS1, TAM41); EC 2.7.7.41
7. CDP-DG(14:1(9Z)/16:0) + Glycerol 3-phosphate => Cytidine monophosphate + PGP(14:1(9Z)/16:0) + Hydrogen Ion; catalyst: CDP-diacylglycerol--glycerol-3-phosphate 3-phosphatidyltransferase (PGS1); EC 2.7.8.5
8. Water + PGP(14:1(9Z)/16:0) => PG(14:1(9Z)/16:0) + Phosphate; catalyst: Phosphatidylglycerophosphatase GEP4, mitochondrial (GEP4); EC 3.1.3.27
9. CDP-DG(16:1(9Z)/20:0) + PG(14:1(9Z)/16:0) => Cytidine monophosphate + CL(14:1(9Z)/16:0/16:1(9Z)/20:0) + Hydrogen Ion; catalyst: Cardiolipin synthase (CMP-forming) (CRD1); EC 2.7.8.41
10. CL(14:1(9Z)/16:0/16:1(9Z)/20:0) => CL(14:1(9Z)/16:0/16:1(9Z)/20:0) (the change is not specified)
11. CL(14:1(9Z)/16:0/16:1(9Z)/20:0) => 1-MLCL(0:0/14:1(9Z)/16:0/16:1(9Z)); catalyst: lipase Cldp1 (CENPK1137D_3078)
12. 1-MLCL(0:0/14:1(9Z)/16:0/16:1(9Z)) => 2-MLCL(14:1(9Z)/16:0/16:1(9Z)/0:0)
13. 2-MLCL(14:1(9Z)/16:0/16:1(9Z)/0:0) => 2-MLCL(14:1(9Z)/16:0/16:1(9Z)/0:0) (the change is not specified)
14. 2-MLCL(14:1(9Z)/16:0/16:1(9Z)/0:0) => CL(14:1(9Z)/16:0/16:1(9Z)/20:0); catalyst: transacylase Taz1p (CENPK1137D_1833)

Proteins:
Glycerol-3-phosphate O-acyltransferase 2 (GPT2, P36148); Glycerol-3-phosphate O-acyltransferase 1 (SCT1, P32784); acyl-CoA:lyso-phospholipid acyltransferase (ALE1, Q08548); Probable 1-acyl-sn-glycerol-3-phosphate acyltransferase (SLC1, P33333); Lipase 4 (TGL4, P36165); Lysophosphatidic acid:oleoyl-CoA acyltransferase 1 (LOA1, Q06508); Lipase 5 (TGL5, Q12043); CDP-diacylglycerol--glycerol-3-phosphate 3-phosphatidyltransferase (PGS1, P25578); Phosphatidate cytidylyltransferase, mitochondrial (TAM41, P53230); Phosphatidylglycerophosphatase GEP4, mitochondrial (GEP4, P38812); Protein UPS1, mitochondrial (UPS1, Q05776); Mitochondrial distribution and morphology protein 34 (MDM34, P53083); Phosphatidate cytidylyltransferase (CDS1, P38221); Mitochondrial distribution and morphology protein 35 (MDM35, O60200); Maintenance of mitochondrial morphology protein 1 (MMM1, P41800); Mitochondrial distribution and morphology protein 10 (MDM10, P18409); Mitochondrial distribution and morphology protein 12 (MDM12, Q92328); Cardiolipin synthase (CMP-forming) (CRD1, Q07560); lipase Cldp1 (CENPK1137D_3078, N1P9W4); transacylase Taz1p (CENPK1137D_1833, N1NWI7)

Metabolites:
(2E)-Hexadecenoyl-CoA; 1-MLCL(0:0/14:1(9Z)/16:0/16:1(9Z)); 1-palmitoylglycerol 3-phosphate; 2-MLCL(14:1(9Z)/16:0/16:1(9Z)/0:0); CDP-DG(14:1(9Z)/16:0); CDP-DG(16:1(9Z)/20:0); CL(14:1(9Z)/16:0/16:1(9Z)/20:0); Coenzyme A; Cytidine monophosphate; Cytidine triphosphate; Glycerol 3-phosphate; Glycerone phosphate; Hydrogen Ion; NADP; NADPH; PA(14:1(9Z)/16:0); PG(14:1(9Z)/16:0); PGP(14:1(9Z)/16:0); Palmityl-CoA; Phosphate; Pyrophosphate; Water